Cardiolipin Biosynthesis CL(a-13:0/i-20:0/i-21:0/i-13:0)[rac] (SMP0526958)

Organism: Mus musculus
Category: Metabolite Pathway / Metabolic

Description:
Cardiolipin (CL) is an important component of the inner mitochondrial membrane where it constitutes about 20% of the total lipid composition. It is essential for the optimal function of numerous enzymes that are involved in mitochondrial energy metabolism (Wikipedia). Cardiolipin biosynthesis occurs mainly in the mitochondria, but there also exists an alternative synthesis route for CDP-diacylglycerol that takes place in the endoplasmic reticulum. This second route may supplement this pathway. All membrane-localized enzymes are coloured dark green in the image. First, dihydroxyacetone phosphate (or glycerone phosphate) from glycolysis is used by the cytosolic enzyme glycerol-3-phosphate dehydrogenase [NAD(+)] to synthesize sn-glycerol 3-phosphate. Second, the mitochondrial outer membrane enzyme glycerol-3-phosphate acyltransferase esterifies an acyl-group to the sn-1 position of sn-glycerol 3-phosphate to form 1-acyl-sn-glycerol 3-phosphate (lysophosphatidic acid or LPA). Third, the enzyme 1-acyl-sn-glycerol-3-phosphate acyltransferase converts LPA into phosphatidic acid (PA or 1,2-diacyl-sn-glycerol 3-phosphate) by esterifying an acyl-group to the sn-2 position of the glycerol backbone. PA is then transferred to the inner mitochondrial membrane to continue cardiolipin synthesis. Fourth, magnesium-dependent phosphatidate cytidylyltransferase catalyzes the conversion of PA into CDP-diacylglycerol. Fifth, CDP-diacylglycerol--glycerol-3-phosphate 3-phosphatidyltransferase synthesizes phosphatidylglycerophosphate (PGP). Sixth, phosphatidylglycerophosphatase and protein-tyrosine phosphatase dephosphorylates PGP to form phosphatidylglycerol (PG). Last, cardiolipin synthase catalyzes the synthesis of cardiolipin by transferring a phosphatidyl group from a second CDP-diacylglycerol to PG. It requires a divalent metal cation cofactor.

Proteins:
Glycerol-3-phosphate dehydrogenase [NAD(+)], cytoplasmic (Gpd1, P13707); Glycerol-3-phosphate dehydrogenase [NAD(+)], cytoplasmic (Gpd1, Q5DTS5); 1-Acyl-sn-glycerol-3-phosphate acyltransferase epsilon (Agpat5, Q9D1E8); 1-acyl-sn-glycerol-3-phosphate acyltransferase epsilon (Agpat5, Q8CGN6); Phosphatidate cytidylyltransferase 2 (Cds2, Q99L43); Phosphatidate cytidylyltransferase 2 (Cds2, Q6NSU1); CDP-diacylglycerol--glycerol-3-phosphate 3-phosphatidyltransferase, mitochondrial (Pgs1, Q8BHF7); CDP-diacylglycerol--glycerol-3-phosphate 3-phosphatidyltransferase, mitochondrial (Pgs1, Q8R4R7); Phosphatidylglycerophosphatase and protein-tyrosine phosphatase 1 (Ptpmt1, Q66GT5); Phosphatidylglycerophosphatase and protein-tyrosine phosphatase 1 (Ptpmt1, Q9D622); Glycerol-3-phosphate acyltransferase; Cardiolipin synthase

Genes in the diagram:
Gpam, Crls1

Metabolites:
Anteisotridecanoyl-CoA; CDP-DG(a-13:0/i-20:0); CDP-DG(i-21:0/i-13:0); Coenzyme A; Cytidine monophosphate; Cytidine triphosphate; Dihydroxyacetone phosphate; Glycerol 3-phosphate; Hydrogen Ion; Isoeicosanoyl-CoA; LysoPA(a-13:0/0:0); NAD; NADH; PA(a-13:0/i-20:0); PG(16:0/16:0); PGP(a-13:0/i-20:0); Phosphate; Pyrophosphate; Water

Reactions among these elements:
1. Dihydroxyacetone phosphate + NADH => Glycerol 3-phosphate + NAD; catalysed by Glycerol-3-phosphate dehydrogenase [NAD(+)], cytoplasmic (Gpd1)
2. Anteisotridecanoyl-CoA + Glycerol 3-phosphate => Coenzyme A + LysoPA(a-13:0/0:0); catalysed by Glycerol-3-phosphate acyltransferase
3. LysoPA(a-13:0/0:0) + Isoeicosanoyl-CoA => PA(a-13:0/i-20:0) + Coenzyme A; catalysed by 1-Acyl-sn-glycerol-3-phosphate acyltransferase epsilon
4. Cytidine triphosphate + PA(a-13:0/i-20:0) => Pyrophosphate + CDP-DG(a-13:0/i-20:0); catalysed by Phosphatidate cytidylyltransferase 2
5. CDP-DG(a-13:0/i-20:0) + Glycerol 3-phosphate => PGP(a-13:0/i-20:0) + Cytidine monophosphate; catalysed by CDP-diacylglycerol--glycerol-3-phosphate 3-phosphatidyltransferase, mitochondrial

References:
PMID 3027100, PMID 3755721, PMID 3015943, PMID 1721057, PMID 16682971, PMID 16141072